Pathway: Caprolactam degradation - Pseudomonas aeruginosa NCGM 1900
KEGG pathway paeb00930
Organism: Pseudomonas aeruginosa NCGM 1900 (Prokaryotes > Bacteria > other Gammaproteobacteria > Pseudomonas)
Genes are placed on KEGG's reference pathway by orthology. The organism may not use every step.
Class: Metabolism > Xenobiotics biodegradation and metabolism

Reactions
* epsilon-Caprolactone => 6-Hydroxyhexanoic acid. epsilon-Caprolactone + H2O <=> 6-Hydroxyhexanoic acid (R03751, EC 3.1.1.83). Catalysed by epsilon-lactone hydrolase: NCGM1900_4383.
* Adipyl-CoA => 5-Carboxy-2-pentenoyl-CoA. Adipyl-CoA + FAD <=> 5-Carboxy-2-pentenoyl-CoA + FADH2 (R06943, EC 1.3.99.-). Catalysed by acyl-CoA dehydrogenase: NCGM1900_4943.
* 5-Carboxy-2-pentenoyl-CoA => (3S)-3-Hydroxyadipyl-CoA. 5-Carboxy-2-pentenoyl-CoA + H2O <=> (3S)-3-Hydroxyadipyl-CoA (R06942, EC 4.2.1.17). Catalysed by enoyl-CoA hydratase: fadB (NCGM1900_2687), NCGM1900_4945; 3-hydroxyacyl-CoA dehydrogenase / enoyl-CoA hydratase / 3-hydroxybutyryl-CoA epimerase: fadB (NCGM1900_4828); 3-hydroxyacyl-CoA dehydrogenase / enoyl-CoA hydratase / 3-hydroxybutyryl-CoA epimerase / enoyl-CoA isomerase: fadB (NCGM1900_3291).
* (3S)-3-Hydroxyadipyl-CoA => 3-Oxoadipyl-CoA. (3S)-3-Hydroxyadipyl-CoA + NAD+ <=> 3-Oxoadipyl-CoA + NADH + H+ (R06941, EC 1.1.1.35). Catalysed by 3-hydroxyacyl-CoA dehydrogenase / enoyl-CoA hydratase / 3-hydroxybutyryl-CoA epimerase: fadB; 3-hydroxyacyl-CoA dehydrogenase / enoyl-CoA hydratase / 3-hydroxybutyryl-CoA epimerase / enoyl-CoA isomerase: fadB.
* Cyclohexane => Cyclohexanol. Cyclohexane + Oxygen + NADH + H+ <=> Cyclohexanol + NAD+ + H2O (R06945, EC 1.14.15.3). Catalysed by alkane 1-monooxygenase: alkB1 (NCGM1900_3944), alkB2 (NCGM1900_5055).
